A KEGG organism pathway
Organism: Buchnera aphidicola F009 (Myzus persicae) (Prokaryotes > Bacteria > Enterobacteria > Buchnera)
Derived from the reference map by orthology, which does not show that the pathway is active here.

## Reaction sequence 1
1. L-Glutamine => Carbamoyl phosphate. 2 ATP + L-Glutamine + HCO3- + H2O <=> 2 ADP + Orthophosphate + L-Glutamate + Carbamoyl phosphate (R00575, EC 6.3.5.5). Catalysed by carbamoyl-phosphate synthase large subunit: carb (BUMPF009_CDS00451); carbamoyl-phosphate synthase small subunit: cara (BUMPF009_CDS00450).
2. Carbamoyl phosphate => N-Carbamoyl-L-aspartate. Carbamoyl phosphate + L-Aspartate <=> Orthophosphate + N-Carbamoyl-L-aspartate (R01397, EC 2.1.3.2). Catalysed by aspartate carbamoyltransferase catalytic subunit: pyrb (BUMPF009_CDS00227); aspartate carbamoyltransferase regulatory subunit: pyri (BUMPF009_CDS00226).
3. N-Carbamoyl-L-aspartate => (S)-Dihydroorotate. (S)-Dihydroorotate + H2O <=> N-Carbamoyl-L-aspartate (R01993, EC 3.5.2.3). Catalysed by dihydroorotase: pyrc (BUMPF009_CDS00262).
4. (S)-Dihydroorotate => Orotate. (S)-Dihydroorotate + Quinone <=> Orotate + Hydroquinone (R01868, EC 1.3.5.2). Catalysed by dihydroorotate dehydrogenase: pyrd (BUMPF009_CDS00234).
5. Orotate + 5-Phospho-alpha-D-ribose 1-diphosphate => Orotidine 5'-phosphate. Orotidine 5'-phosphate + Diphosphate <=> Orotate + 5-Phospho-alpha-D-ribose 1-diphosphate (R01870, EC 2.4.2.10). Catalysed by orotate phosphoribosyltransferase: pyre (BUMPF009_CDS00046).
6. Orotidine 5'-phosphate => UMP. Orotidine 5'-phosphate <=> UMP + CO2 (R00965, EC 4.1.1.23). Catalysed by orotidine-5'-phosphate decarboxylase: pyrf (BUMPF009_CDS00326).

## Reaction sequence 2
1. Octanoyl-[acp] => [Lipoyl-carrier protein E2]-N6-octanoyl-L-lysine. Octanoyl-[acp] + Lipoyl-carrier protein E2 <=> [Lipoyl-carrier protein E2]-N6-octanoyl-L-lysine + Acyl-carrier protein (R12427, EC 2.3.1.181). Catalysed by lipoyl(octanoyl) transferase: lipb (BUMPF009_CDS00328).
2. [Lipoyl-carrier protein E2]-N6-octanoyl-L-lysine => Enzyme N6-(dihydrolipoyl)lysine. [Lipoyl-carrier protein E2]-N6-octanoyl-L-lysine + [Fe-S] cluster scaffold protein carrying a [4Fe-4S]2+ cluster + 2 S-Adenosyl-L-methionine + 2 Reduced [2Fe-2S] ferredoxin + 8 H+ <=> Enzyme N6-(dihydrolipoyl)lysine + [Fe-S] cluster scaffold protein + 2 Hydrogen sulfide + 4 Fe2+ + 2 L-Methionine + 2 5'-Deoxyadenosine + 2 Oxidized [2Fe-2S] ferredoxin (R12423, EC 2.8.1.8). Catalysed by lipoyl synthase: lipa (BUMPF009_CDS00327).
3. From the substrate of step 1: Octanoyl-[acp] => [Glycine cleavage system H]-N6-octanoyl-L-lysine. Octanoyl-[acp] + Glycine cleavage system H <=> [Glycine cleavage system H]-N6-octanoyl-L-lysine + Acyl-carrier protein (R12428, EC 2.3.1.181). Catalysed by lipoyl(octanoyl) transferase: lipb.
4. [Glycine cleavage system H]-N6-octanoyl-L-lysine => Dihydrolipoylprotein. [Glycine cleavage system H]-N6-octanoyl-L-lysine + [Fe-S] cluster scaffold protein carrying a [4Fe-4S]2+ cluster + 2 S-Adenosyl-L-methionine + 2 Reduced [2Fe-2S] ferredoxin + 8 H+ <=> Dihydrolipoylprotein + [Fe-S] cluster scaffold protein + 2 Hydrogen sulfide + 4 Fe2+ + 2 L-Methionine + 2 5'-Deoxyadenosine + 2 Oxidized [2Fe-2S] ferredoxin (R12424, EC 2.8.1.8). Catalysed by lipoyl synthase: lipa.

## Reaction sequence 3
1. L-Glutamate => gamma-L-Glutamyl-L-cysteine. ATP + L-Glutamate + L-Cysteine <=> ADP + Orthophosphate + gamma-L-Glutamyl-L-cysteine (R00894, EC 6.3.2.2). Catalysed by glutamate---cysteine ligase: gsha (BUMPF009_CDS00192).
2. gamma-L-Glutamyl-L-cysteine => Glutathione. ATP + gamma-L-Glutamyl-L-cysteine + Glycine <=> ADP + Orthophosphate + Glutathione (R00497, EC 6.3.2.3). Catalysed by glutathione synthase: gshb (BUMPF009_CDS00056).

## Reaction sequence 4 (genes listed for only part of it)
1. GTP => 2,5-Diamino-6-(5-phospho-D-ribosylamino)pyrimidin-4(3H)-one. GTP + 4 H2O <=> Formate + 2,5-Diamino-6-(5-phospho-D-ribosylamino)pyrimidin-4(3H)-one + 2 Orthophosphate (R00425, EC 3.5.4.25). Catalysed by GTP cyclohydrolase II: riba (BUMPF009_CDS00325).
2. 2,5-Diamino-6-(5-phospho-D-ribosylamino)pyrimidin-4(3H)-one => 5-Amino-6-(5'-phosphoribosylamino)uracil. 2,5-Diamino-6-(5-phospho-D-ribosylamino)pyrimidin-4(3H)-one + H2O <=> 5-Amino-6-(5'-phosphoribosylamino)uracil + Ammonia (R03459, EC 3.5.4.26). Catalysed by diaminohydroxyphosphoribosylaminopyrimidine deaminase: ribd1 (BUMPF009_CDS00139).
3. 5-Amino-6-(5'-phosphoribosylamino)uracil => 5-Amino-6-(5'-phospho-D-ribitylamino)uracil. 5-Amino-6-(5'-phospho-D-ribitylamino)uracil + NADP+ <=> 5-Amino-6-(5'-phosphoribosylamino)uracil + NADPH + H+ (R03458, EC 1.1.1.193). Catalysed by 5-amino-6-(5-phosphoribosylamino)uracil reductase: ribd2 (BUMPF009_CDS00138).
4. 5-Amino-6-(5'-phospho-D-ribitylamino)uracil => 5-Amino-6-(1-D-ribitylamino)uracil. Reaction R07280. No gene is listed for this step.
5. New starting compound: D-Ribulose 5-phosphate => L-3,4-Dihydroxybutan-2-one 4-phosphate. D-Ribulose 5-phosphate <=> L-3,4-Dihydroxybutan-2-one 4-phosphate + Formate (R07281, EC 4.1.99.12). Catalysed by 3,4-dihydroxy 2-butanone 4-phosphate synthase: ribb (BUMPF009_CDS00531).
6. 5-Amino-6-(1-D-ribitylamino)uracil + L-3,4-Dihydroxybutan-2-one 4-phosphate => 6,7-Dimethyl-8-(D-ribityl)lumazine. 5-Amino-6-(1-D-ribitylamino)uracil + L-3,4-Dihydroxybutan-2-one 4-phosphate <=> 6,7-Dimethyl-8-(D-ribityl)lumazine + 2 H2O + Orthophosphate (R04457, EC 2.5.1.78). Catalysed by 6,7-dimethyl-8-ribityllumazine synthase: ribh (BUMPF009_CDS00141).
7. 6,7-Dimethyl-8-(D-ribityl)lumazine => Riboflavin. 2 6,7-Dimethyl-8-(D-ribityl)lumazine <=> Riboflavin + 5-Amino-6-(1-D-ribitylamino)uracil (R00066, EC 2.5.1.9). Catalysed by riboflavin synthase: ribe (BUMPF009_CDS00484).
8. Riboflavin => FMN. ATP + Riboflavin <=> ADP + FMN (R00549, EC 2.7.1.26). Catalysed by riboflavin kinase / FMN adenylyltransferase: ribf (BUMPF009_CDS00445).
9. FMN => FAD. ATP + FMN <=> Diphosphate + FAD (R00161, EC 2.7.7.2). Catalysed by riboflavin kinase / FMN adenylyltransferase: ribf.

## Reaction sequence 5 (genes listed for only part of it)
1. Malonyl-[acyl-carrier protein] => Malonyl-[acp] methyl ester. Reaction R09543. No gene is listed for this step.
2. Malonyl-[acp] methyl ester => 3-Ketoglutaryl-[acp] methyl ester. Malonyl-[acp] methyl ester + Malonyl-[acyl-carrier protein] <=> 3-Ketoglutaryl-[acp] methyl ester + CO2 + Acyl-carrier protein (R10115, EC 2.3.1.41). Catalysed by 3-oxoacyl-[acyl-carrier-protein] synthase I: fabb (BUMPF009_CDS00503).
3. 3-Ketoglutaryl-[acp] methyl ester => 3-Hydroxyglutaryl-[acp] methyl ester. 3-Ketoglutaryl-[acp] methyl ester + NADPH + H+ <=> 3-Hydroxyglutaryl-[acp] methyl ester + NADP+ (R10116, EC 1.1.1.100). Catalysed by 3-oxoacyl-[acyl-carrier protein] reductase: fabg (BUMPF009_CDS00245).
4. 3-Hydroxyglutaryl-[acp] methyl ester => Enoylglutaryl-[acp] methyl ester. 3-Hydroxyglutaryl-[acp] methyl ester <=> Enoylglutaryl-[acp] methyl ester + H2O (R10117, EC 4.2.1.59). Catalysed by 3-hydroxyacyl-[acyl-carrier-protein] dehydratase: yaet (BUMPF009_CDS00356).
5. Enoylglutaryl-[acp] methyl ester => Glutaryl-[acp] methyl ester. Enoylglutaryl-[acp] methyl ester + NADPH + H+ <=> Glutaryl-[acp] methyl ester + NADP+ (R10118, EC 1.3.1.10). Catalysed by enoyl-[acyl-carrier protein] reductase I: fabi (BUMPF009_CDS00331).
6. Glutaryl-[acp] methyl ester => 3-Ketopimeloyl-[acp] methyl ester. Glutaryl-[acp] methyl ester + Malonyl-[acyl-carrier protein] <=> 3-Ketopimeloyl-[acp] methyl ester + CO2 + Acyl-carrier protein (R10119, EC 2.3.1.41). Catalysed by 3-oxoacyl-[acyl-carrier-protein] synthase I: fabb.
7. 3-Ketopimeloyl-[acp] methyl ester => 3-Hydroxypimeloyl-[acp] methyl ester. 3-Ketopimeloyl-[acp] methyl ester + NADPH + H+ <=> 3-Hydroxypimeloyl-[acp] methyl ester + NADP+ (R10120, EC 1.1.1.100). Catalysed by 3-oxoacyl-[acyl-carrier protein] reductase: fabg.
8. 3-Hydroxypimeloyl-[acp] methyl ester => Enoylpimeloyl-[acp] methyl ester. 3-Hydroxypimeloyl-[acp] methyl ester <=> Enoylpimeloyl-[acp] methyl ester + H2O (R10121, EC 4.2.1.59). Catalysed by 3-hydroxyacyl-[acyl-carrier-protein] dehydratase: yaet.
9. Enoylpimeloyl-[acp] methyl ester => Pimeloyl-[acyl-carrier protein] methyl ester. Enoylpimeloyl-[acp] methyl ester + NADPH + H+ <=> Pimeloyl-[acyl-carrier protein] methyl ester + NADP+ (R10122, EC 1.3.1.10). Catalysed by enoyl-[acyl-carrier protein] reductase I: fabi.
10. Pimeloyl-[acyl-carrier protein] methyl ester => Pimeloyl-[acyl-carrier protein]. Reaction R09725. No gene is listed for this step.

## Reaction sequence 6 (genes listed for only part of it)
1. L-Glutamyl-tRNA(Glu) => (S)-4-Amino-5-oxopentanoate. Reaction R04109. No gene is listed for this step.
2. (S)-4-Amino-5-oxopentanoate => 5-Aminolevulinate. Reaction R02272. No gene is listed for this step.
3. 5-Aminolevulinate => Porphobilinogen. Reaction R00036. No gene is listed for this step.
4. Porphobilinogen => Hydroxymethylbilane. 4 Porphobilinogen + H2O <=> Hydroxymethylbilane + 4 Ammonia (R00084, EC 2.5.1.61). Catalysed by hydroxymethylbilane synthase: hemc (BUMPF009_CDS00014).
5. Hydroxymethylbilane => Uroporphyrinogen III. Hydroxymethylbilane <=> Uroporphyrinogen III + H2O (R03165, EC 4.2.1.75). Catalysed by uroporphyrinogen-III synthase: hemd (BUMPF009_CDS00013).
6. Uroporphyrinogen III => Precorrin 2. 2 S-Adenosyl-L-methionine + Uroporphyrinogen III <=> 2 S-Adenosyl-L-homocysteine + Precorrin 2 (R03194, EC 2.1.1.107). Catalysed by uroporphyrin-III C-methyltransferase / precorrin-2 dehydrogenase / sirohydrochlorin ferrochelatase: cysg (BUMPF009_CDS00174).
7. Precorrin 2 => Sirohydrochlorin. Precorrin 2 + NAD+ <=> Sirohydrochlorin + NADH + H+ (R03947, EC 1.3.1.76). Catalysed by uroporphyrin-III C-methyltransferase / precorrin-2 dehydrogenase / sirohydrochlorin ferrochelatase: cysg.
8. Sirohydrochlorin => Siroheme. Siroheme + 2 H+ <=> Fe2+ + Sirohydrochlorin (R02864, EC 4.99.1.4). Catalysed by uroporphyrin-III C-methyltransferase / precorrin-2 dehydrogenase / sirohydrochlorin ferrochelatase: cysg.

## Reaction sequence 7 (genes listed for only part of it)
1. IMP => N6-(1,2-Dicarboxyethyl)-AMP. GTP + IMP + L-Aspartate <=> GDP + Orthophosphate + N6-(1,2-Dicarboxyethyl)-AMP (R01135, EC 6.3.4.4). Catalysed by adenylosuccinate synthase: pura (BUMPF009_CDS00039).
2. N6-(1,2-Dicarboxyethyl)-AMP => AMP. N6-(1,2-Dicarboxyethyl)-AMP <=> Fumarate + AMP (R01083, EC 4.3.2.2). Catalysed by adenylosuccinate lyase: purb (BUMPF009_CDS00333).
3. AMP => ADP. ATP + AMP <=> 2 ADP (R00127, EC 2.7.4.3). Catalysed by adenylate kinase: adk (BUMPF009_CDS00114).
4. ADP => ATP. Reaction R00331. No gene is listed for this step.

## Reaction sequence 8 (genes listed for only part of it)
1. UMP <=> UDP. ATP + UMP <=> ADP + UDP (R00158, EC 2.7.4.22). Catalysed by uridylate kinase: pyrh (BUMPF009_CDS00361).
2. UDP <=> UTP. Reaction R00156. No gene is listed for this step.
3. UTP => CTP. ATP + UTP + Ammonia <=> ADP + Orthophosphate + CTP (R00571, EC 6.3.4.2). Catalysed by CTP synthase: pyrg (BUMPF009_CDS00185). Alternatively: ATP + UTP + L-Glutamine + H2O <=> ADP + Orthophosphate + CTP + L-Glutamate (R00573, EC 6.3.4.2). Catalysed by CTP synthase: pyrg.
4. CTP <=> CDP. Reaction R00570. No gene is listed for this step.

## Reaction sequence 9 (genes listed for only part of it)
1. Tetrahydrofolate => 5,10-Methylenetetrahydrofolate. 5,10-Methylenetetrahydrofolate + Glycine + H2O <=> Tetrahydrofolate + L-Serine (R00945, EC 2.1.2.1). Catalysed by glycine hydroxymethyltransferase: glya (BUMPF009_CDS00308).
2. 5,10-Methylenetetrahydrofolate <=> 5,10-Methenyltetrahydrofolate. 5,10-Methylenetetrahydrofolate + NADP+ <=> 5,10-Methenyltetrahydrofolate + NADPH (R01220, EC 1.5.1.5). Catalysed by methylenetetrahydrofolate dehydrogenase (NADP+) / methenyltetrahydrofolate cyclohydrolase: fold (BUMPF009_CDS00113).
3. 5,10-Methenyltetrahydrofolate <=> 10-Formyltetrahydrofolate. 5,10-Methenyltetrahydrofolate + H2O <=> 10-Formyltetrahydrofolate + H+ (R01655, EC 3.5.4.9). Catalysed by methylenetetrahydrofolate dehydrogenase (NADP+) / methenyltetrahydrofolate cyclohydrolase: fold.
4. 10-Formyltetrahydrofolate => Tetrahydrofolate. Reaction R00943. No gene is listed for this step.

## Reaction sequence 10 (genes listed for only part of it)
1. Pimeloyl-[acyl-carrier protein] => 8-Amino-7-oxononanoate. Reaction R10124. No gene is listed for this step.
2. New starting compound: Pimeloyl-CoA => 8-Amino-7-oxononanoate. Reaction R03210. No gene is listed for this step.
3. 8-Amino-7-oxononanoate => 7,8-Diaminononanoate. S-Adenosyl-L-methionine + 8-Amino-7-oxononanoate <=> S-Adenosyl-4-methylthio-2-oxobutanoate + 7,8-Diaminononanoate (R03231, EC 2.6.1.62). Catalysed by adenosylmethionine---8-amino-7-oxononanoate aminotransferase: bioa (BUMPF009_CDS00305).
4. 7,8-Diaminononanoate => Dethiobiotin. ATP + 7,8-Diaminononanoate + CO2 <=> ADP + Orthophosphate + Dethiobiotin (R03182, EC 6.3.3.3). Catalysed by dethiobiotin synthetase: biod (BUMPF009_CDS00307).
5. Dethiobiotin => Biotin. Dethiobiotin + Sulfur donor + 2 S-Adenosyl-L-methionine + 2 e- + 2 H+ <=> Biotin + 2 L-Methionine + 2 5'-Deoxyadenosine (R01078, EC 2.8.1.6). Catalysed by biotin synthase: biob (BUMPF009_CDS00306).

## Further reactions
* L-Glutamate => L-Glutamyl-tRNA(Glu). tRNA(Glu) + L-Glutamate + ATP <=> L-Glutamyl-tRNA(Glu) + Diphosphate + AMP (R05578, EC 6.1.1.17). Catalysed by glutamyl-tRNA synthetase: gltx (BUMPF009_CDS00522).
* Thiamin monophosphate => Thiamin diphosphate. ATP + Thiamin monophosphate <=> ADP + Thiamin diphosphate (R00617, EC 2.7.4.16). Catalysed by thiamine-monophosphate kinase: thil (BUMPF009_CDS00140).
* Deamino-NAD+ => NAD+. ATP + Deamino-NAD+ + Ammonia <=> AMP + Diphosphate + NAD+ (R00189, EC 6.3.1.5). Catalysed by NAD+ synthase: nade (BUMPF009_CDS00421).
* Dihydropteroate => Dihydrofolate. ATP + Dihydropteroate + L-Glutamate <=> ADP + Orthophosphate + Dihydrofolate (R02237, EC 6.3.2.12, 6.3.2.17). Catalysed by dihydrofolate synthase / folylpolyglutamate synthase: folc (BUMPF009_CDS00427).
* Dihydrofolate <=> Tetrahydrofolate. Tetrahydrofolate + NAD+ <=> Dihydrofolate + NADH + H+ (R00936, EC 1.5.1.3). Catalysed by dihydrofolate reductase: fola (BUMPF009_CDS00452).
* Dihydrofolate <=> Tetrahydrofolate. Tetrahydrofolate + NADP+ <=> Dihydrofolate + NADPH + H+ (R00939, EC 1.5.1.3). Catalysed by dihydrofolate reductase: fola.
* 2-Oxo-3-hydroxy-4-phosphobutanoate <=> O-Phospho-4-hydroxy-L-threonine. O-Phospho-4-hydroxy-L-threonine + 2-Oxoglutarate <=> 2-Oxo-3-hydroxy-4-phosphobutanoate + L-Glutamate (R05085, EC 2.6.1.52). Catalysed by phosphoserine aminotransferase: serc (BUMPF009_CDS00283).
* 3-Methyl-2-oxobutanoic acid => 2-Dehydropantoate. 5,10-Methylenetetrahydrofolate + 3-Methyl-2-oxobutanoic acid + H2O <=> Tetrahydrofolate + 2-Dehydropantoate (R01226, EC 2.1.2.11). Catalysed by 3-methyl-2-oxobutanoate hydroxymethyltransferase: panb (BUMPF009_CDS00398).
* Pantetheine 4'-phosphate => Dephospho-CoA. ATP + Pantetheine 4'-phosphate <=> Diphosphate + Dephospho-CoA (R03035, EC 2.7.7.3). Catalysed by pantetheine-phosphate adenylyltransferase: coad (BUMPF009_CDS00022).
* (R)-Pantoate + beta-Alanine => Pantothenate. ATP + (R)-Pantoate + beta-Alanine <=> AMP + Diphosphate + Pantothenate (R02473, EC 6.3.2.1). Catalysed by pantoate--beta-alanine ligase: panc (BUMPF009_CDS00399).
* Dephospho-CoA => CoA. ATP + Dephospho-CoA <=> ADP + CoA (R00130, EC 2.7.1.24). Catalysed by dephospho-CoA kinase: coae (BUMPF009_CDS00391).
* 8-Amino-7-(carboxyamino)nonanoate => Dethiobiotin. 8-Amino-7-(carboxyamino)nonanoate + ATP <=> Dethiobiotin + ADP + Orthophosphate (R12934, EC 6.3.3.3). Catalysed by dethiobiotin synthetase: biod.
* Heme => Heme O. Heme + H2O + trans,trans-Farnesyl diphosphate <=> Heme O + Diphosphate (R07411, EC 2.5.1.141). Catalysed by heme o synthase: cyoe (BUMPF009_CDS00132).
* GTP => 7,8-Dihydroneopterin 3'-triphosphate. GTP + H2O <=> 7,8-Dihydroneopterin 3'-triphosphate + Formate (R00424, EC 3.5.4.16). Catalysed by GTP cyclohydrolase IA: fole (BUMPF009_CDS00459).
* 7,8-Dihydroneopterin 3'-triphosphate => 6-Pyruvoyltetrahydropterin. 7,8-Dihydroneopterin 3'-triphosphate <=> 6-Pyruvoyltetrahydropterin + Triphosphate (R04286, EC 4.2.3.12). Catalysed by 6-pyruvoyltetrahydropterin/6-carboxytetrahydropterin synthase: sscr (BUMPF009_CDS00182).
* NAD+ => NADP+. ATP + NAD+ <=> ADP + NADP+ (R00104, EC 2.7.1.23). Catalysed by NAD+ kinase: ppnk (BUMPF009_CDS00410).
* Dihydrofolate <=> Folate. Dihydrofolate + NAD+ <=> Folate + NADH + H+ (R02235, EC 1.5.1.3). Catalysed by dihydrofolate reductase: fola.
* Folate => Tetrahydrofolate. Tetrahydrofolate + 2 NAD+ <=> Folate + 2 NADH + 2 H+ (R00937, EC 1.5.1.3). Catalysed by dihydrofolate reductase: fola.
* Tetrahydrofolate <=> THF-L-glutamate. ATP + Tetrahydrofolate + L-Glutamate <=> ADP + Orthophosphate + THF-L-glutamate (R00942, EC 6.3.2.17). Catalysed by dihydrofolate synthase / folylpolyglutamate synthase: folc.
* Folate => Tetrahydrofolate. Tetrahydrofolate + 2 NADP+ <=> Folate + 2 NADPH + 2 H+ (R00940, EC 1.5.1.3). Catalysed by dihydrofolate reductase: fola.
* Dihydrofolate <=> Folate. Dihydrofolate + NADP+ <=> Folate + NADPH + H+ (R02236, EC 1.5.1.3). Catalysed by dihydrofolate reductase: fola.
* Enzyme N6-(dihydrolipoyl)lysine <=> Enzyme N6-(lipoyl)lysine. Enzyme N6-(dihydrolipoyl)lysine + NAD+ <=> Enzyme N6-(lipoyl)lysine + NADH + H+ (R07618, EC 1.8.1.4). Catalysed by dihydrolipoyl dehydrogenase: lpda (BUMPF009_CDS00387).
* L-Methionine => S-Adenosyl-L-methionine. Orthophosphate + Diphosphate + S-Adenosyl-L-methionine <=> ATP + L-Methionine + H2O (R00177, EC 2.5.1.6). Catalysed by S-adenosylmethionine synthetase: metk (BUMPF009_CDS00191).
* Nicotinate => Nicotinate D-ribonucleotide. Nicotinate D-ribonucleotide + Diphosphate + ADP + Orthophosphate <=> Nicotinate + 5-Phospho-alpha-D-ribose 1-diphosphate + ATP + H2O + H+ (R01724, EC 6.3.4.21). Catalysed by nicotinate phosphoribosyltransferase: pncb (BUMPF009_CDS00235).
* L-Cysteine => [Enzyme]-S-sulfanylcysteine. [Enzyme]-cysteine + L-Cysteine <=> [Enzyme]-S-sulfanylcysteine + L-Alanine (R07460, EC 2.8.1.7). Catalysed by cysteine desulfurase: yfho (BUMPF009_CDS00007).
* 7,8-Dihydrobiopterin => Tetrahydrobiopterin. Tetrahydrobiopterin + NADP+ <=> 7,8-Dihydrobiopterin + NADPH + H+ (R11765, EC 1.5.1.3). Catalysed by dihydrofolate reductase: fola.
* THF-polyglutamate <=> THF-polyglutamate. ATP + THF-polyglutamate(n) + L-Glutamate <=> ADP + Orthophosphate + THF-polyglutamate(n+1) (R04241, EC 6.3.2.17). Catalysed by dihydrofolate synthase / folylpolyglutamate synthase: folc.

This pathway is Biosynthesis of cofactors - Buchnera aphidicola F009 (Myzus persicae).
KEGG pathway bapf01240
Class: Pathway map

## Modules complete in this genome
* De novo pyrimidine biosynthesis, glutamine (+ PRPP) => UMP (M00051)
* Glutathione biosynthesis, glutamate => glutathione (M00118)
* Lipoic acid biosynthesis, plants and bacteria, octanoyl-ACP => dihydrolipoyl-E2/H (M00881)
